Arginine and proline metabolism in an organism or community that the file does not name
Subsystem of Bifidobacterium_35 (cgj-tang/MAMBO_MCMC_run), a genome-scale metabolic model of an organism or community that the file does not name. It holds 11 reactions and 8 genes.
The model file names no subsystems; reactions are grouped by the subsystem or pathway that their identifiers have in BiGG, VMH, KEGG or MetaCyc, so a group may be only a fragment of its pathway.

1. L-Proline:NAD+ 5-oxidoreductase (rxn00929_c0), EC 1.5.1.2
   NAD + L-Proline <=> NADH + H+ + 1-Pyrroline-5-carboxylate  (cytosol_0)
   Genes: kb|g.26897.CDS.1621

2. L-Proline:NADP+ 5-oxidoreductase (rxn00931_c0), EC 1.5.1.2
   NADP + L-Proline <=> NADPH + H+ + 1-Pyrroline-5-carboxylate  (cytosol_0)
   Genes: kb|g.26897.CDS.1621

3. N2-Acetyl-L-ornithine:2-oxoglutarate aminotransferase (rxn01637_c0), EC 2.6.1.11
   2-Oxoglutarate + N-Acetylornithine <=> L-Glutamate + 2-Acetamido-5-oxopentanoate  (cytosol_0)
   Genes: kb|g.26897.CDS.1805

4. ATP:L-glutamate 5-phosphotransferase (rxn00179_c0), EC 2.7.2.11
   ATP + L-Glutamate + H+ <=> ADP + L-Glutamyl 5-phosphate  (cytosol_0)
   Genes: kb|g.26897.CDS.640

5. L-Glutamate-5-semialdehyde:NADP+ 5-oxidoreductase (phosphorylationg) (rxn02373_c0), EC 1.2.1.41
   NADPH + L-Glutamyl 5-phosphate => NADP + Phosphate + L-Glutamate5-semialdehyde  (cytosol_0)
   Genes: kb|g.26897.CDS.1840

6. L-glutamate 5-semialdehyde dehydratase (spontaneous) (rxn02374_c0)
   L-Glutamate5-semialdehyde => H2O + H+ + 1-Pyrroline-5-carboxylate  (cytosol_0)
   Genes: unknown gene

7. N2-Acetyl-L-ornithine:L-glutamate N-acetyltransferase (rxn01636_c0), EC 2.3.1.35
   L-Glutamate + N-Acetylornithine <=> Ornithine + N-Acetyl-L-glutamate  (cytosol_0)
   Genes: kb|g.26897.CDS.1652

8. Carbamoyl-phosphate:L-ornithine carbamoyltransferase (rxn01019_c0), EC 2.1.3.3
   Ornithine + Carbamoylphosphate => Phosphate + 2 H+ + Citrulline  (cytosol_0)
   Genes: kb|g.26897.CDS.1235

9. L-Ornithine carboxy-lyase (rxn00470_c0), EC 4.1.1.17
   Ornithine + H+ => CO2 + Putrescine  (cytosol_0)
   Genes: unknown gene

10. ATP:N-acetyl-L-glutamate 5-phosphotransferase (rxn01917_c0), EC 2.7.2.8
   ATP + H+ + N-Acetyl-L-glutamate <=> ADP + n-acetylglutamyl-phosphate  (cytosol_0)
   Genes: kb|g.26897.CDS.1654

11. N-Acetyl-L-glutamate-5-semialdehyde:NADP+ 5-oxidoreductase (rxn02465_c0), EC 1.2.1.38
   NADPH + n-acetylglutamyl-phosphate => NADP + Phosphate + 2-Acetamido-5-oxopentanoate  (cytosol_0)
   Genes: kb|g.26897.CDS.1459

Genes: kb|g.26897.CDS.1621, kb|g.26897.CDS.1805, kb|g.26897.CDS.1840, kb|g.26897.CDS.640, kb|g.26897.CDS.1459, kb|g.26897.CDS.1235, kb|g.26897.CDS.1652, kb|g.26897.CDS.1654